Lactobacillus vini DSM 20605 (Tjmoutinho/Lactobacillus): Arginine and proline metabolism
Organism: Liquorilactobacillus vini DSM 20605
21 reactions and 18 genes.
The model file names no subsystems; reactions are grouped by the subsystem or pathway that their identifiers have in BiGG, VMH, KEGG or MetaCyc, so a group may be only a fragment of its pathway.

1. gamma-glutamyl-gamma aminobutyric acid dehydrogenase (rxn05127_c), EC 1.2.1.-
   H2O + NADP + gamma-glutamyl-gamma-butyraldehyde => NADPH + 2 H+ + gamma-Glutamyl-GABA  (cytosol)
   Genes: 1133569_._4_._peg_._381

2. L-Arginine iminohydrolase (rxn00395_c), EC 3.5.3.6
   H2O + L-Arginine => NH3 + Citrulline  (cytosol)
   Genes: (1133569_._4_._peg_._1228 or 1133569_._4_._peg_._420) or (1133569_._4_._peg_._1228 or 1133569_._4_._peg_._420)

3. N2-Acetyl-L-ornithine:2-oxoglutarate aminotransferase (rxn01637_c), EC 2.6.1.11
   2-Oxoglutarate + N-Acetylornithine <=> L-Glutamate + 2-Acetamido-5-oxopentanoate  (cytosol)
   Genes: 1133569_._4_._peg_._548

4. ATP:L-glutamate 5-phosphotransferase (rxn00179_c), EC 2.7.2.11
   ATP + L-Glutamate <=> ADP + L-Glutamyl 5-phosphate  (cytosol)
   Genes: 1133569_._4_._peg_._1906

5. L-glutamate-5-semialdehyde:NADP+ 5-oxidoreductase (phosphorylating) (rxn02373_c), EC 1.2.1.41
   NADPH + H+ + L-Glutamyl 5-phosphate => NADP + Phosphate + L-Glutamate5-semialdehyde  (cytosol)
   Genes: 1133569_._4_._peg_._1905

6. L-glutamate 5-semialdehyde dehydratase (spontaneous) (rxn02374_c)
   L-Glutamate5-semialdehyde => H2O + H+ + 1-Pyrroline-5-carboxylate  (cytosol)

7. L-Proline:NADP+ 5-oxidoreductase (rxn00931_c), EC 1.5.1.2
   NADP + L-Proline <=> NADPH + 2 H+ + 1-Pyrroline-5-carboxylate  (cytosol)
   Genes: 1133569_._4_._peg_._2240

8. L-Proline:NAD+ 5-oxidoreductase (rxn00929_c), EC 1.5.1.2
   NAD + L-Proline <=> NADH + 2 H+ + 1-Pyrroline-5-carboxylate  (cytosol)
   Genes: 1133569_._4_._peg_._2240

9. Acetyl-CoA:L-glutamate N-acetyltransferase (rxn00192_c), EC 2.3.1.1
   Acetyl-CoA + L-Glutamate => CoA + H+ + N-Acetyl-L-glutamate  (cytosol)
   Genes: 1133569_._4_._peg_._550

10. N2-Acetyl-L-ornithine:L-glutamate N-acetyltransferase (rxn01636_c), EC 2.3.1.35
   L-Glutamate + N-Acetylornithine <=> Ornithine + N-Acetyl-L-glutamate  (cytosol)
   Genes: 1133569_._4_._peg_._550

11. L-ornithine carboxy-lyase (putrescine-forming) (rxn00470_c), EC 4.1.1.17
   Ornithine + H+ => CO2 + Putrescine  (cytosol)
   Genes: 1133569_._4_._peg_._278

12. L-Arginine:4-aminobutanoate amidinotransferase (rxn01461_c), EC 2.1.4.1
   L-Arginine + GABA <=> Ornithine + 4-Guanidinobutanoate  (cytosol)
   Genes: 1133569_._4_._peg_._979

13. Carbamoyl-phosphate:L-ornithine carbamoyltransferase (rxn01019_c), EC 2.1.3.3
   Ornithine + Carbamoylphosphate => Phosphate + H+ + Citrulline  (cytosol)
   Genes: 1133569_._4_._peg_._421 or 1133569_._4_._peg_._547

14. 4-Guanidinobutanoate amidinohydrolase (rxn01462_c), EC 3.5.3.7
   H2O + 4-Guanidinobutanoate <=> Urea + GABA  (cytosol)
   Genes: 1133569_._4_._peg_._1531

15. ATP:N-acetyl-L-glutamate 5-phosphotransferase (rxn01917_c), EC 2.7.2.8
   ATP + N-Acetyl-L-glutamate <=> ADP + n-acetylglutamyl-phosphate  (cytosol)
   Genes: 1133569_._4_._peg_._549 or 1133569_._4_._peg_._549

16. N-acetyl-L-glutamate-5-semialdehyde:NADP+ 5-oxidoreductase (phosphrylating) (rxn02465_c), EC 1.2.1.38
   NADPH + H+ + n-acetylglutamyl-phosphate => NADP + Phosphate + 2-Acetamido-5-oxopentanoate  (cytosol)
   Genes: 1133569_._4_._peg_._551

17. carbamoyl-phosphate:N2-acetyl-L-ornithine carbamoyltransferase (rxn05012_c), EC 2.1.3.9
   Carbamoylphosphate + N-Acetylornithine => Phosphate + H+ + N-Acetyl-L-citrulline  (cytosol)
   Genes: 1133569_._4_._peg_._978

18. 4-aminobutanal:NAD+ 1-oxidoreductase (rxn01851_c), EC 1.2.1.-, 1.2.1.19, 1.2.1.3
   H2O + NAD + 4-Aminobutanal => NADH + 2 H+ + GABA  (cytosol)
   Genes: 1133569_._4_._peg_._381

19. rxn05126 (rxn05126_c), EC 1.2.1.-
   H2O + NAD + gamma-glutamyl-gamma-butyraldehyde => NADH + 2 H+ + gamma-Glutamyl-GABA  (cytosol)
   Genes: 1133569_._4_._peg_._381

20. N2-succinyl-L-arginine iminohydrolase (decarboxylating) (rxn02927_c), EC 2.6.1.69, 3.5.3.23
   2 H2O + 2 H+ + N2-Succinyl-L-arginine => CO2 + 2 NH3 + N2-Succinyl-L-ornithine  (cytosol)
   Genes: 1133569_._4_._peg_._1228 or 1133569_._4_._peg_._420

21. Urea-1-carboxylate amidohydrolase (rxn00002_c), EC 3.5.1.54
   H2O + 3 H+ + Allophanate => 2 CO2 + 2 NH3  (cytosol)
   Genes: 1133569_._4_._peg_._2103 and 1133569_._4_._peg_._2104